Path2Models BMID000000142747: Galactose metabolism
Organism: Leptospira interrogans serogroup Icterohaemorrhagiae serovar Lai (strain IPAV)
20 reactions and 12 genes.
The model assigns no subsystems; reactions are grouped by the KEGG pathway of their KEGG reaction, so a group may be only a fragment of its pathway. Arrows are two-way because the pipeline did not curate directions.

1. alpha-D-Glucose 1-phosphate 1,6-phosphomutase (MNXR34277_i), EC 5.4.2.10, 5.4.2.2, 5.4.2.5, 5.4.2.6, 5.4.2.8
   alpha-D-glucose 6-phosphate(2-) <=> alpha-D-glucose 1-phosphate(2-)  (intracellular)
   Genes: LIF_A1752
   KEGG R00959

2. UTP:alpha-D-glucose-1-phosphate uridylyltransferase (MNXR37123_i), EC 2.7.7.9
   H(+) + diphosphate(3-) + UDP-D-glucose(2-) <=> H(+) + UTP (3-) + alpha-D-glucose 1-phosphate(2-)  (intracellular)
   Genes: LIF_B206
   KEGG R00289

3. UTP:D-Tagatose 6-phosphate 1-phosphotransferase (MNXR59464_i), EC 2.7.1.11
   2 H(+) + D-tagatose 1,6-bisphosphate + UDP <=> UTP (3-) + D-tagatofuranose 6-phosphate(2-)  (intracellular)
   Genes: LIF_B090
   KEGG R03238

4. ATP:D-tagatose-6-phosphate 1-phosphotransferase (MNXR4173_i), EC 2.7.1.11, 2.7.1.144, 2.7.1.145, 2.7.1.56
   H(+) + D-tagatose 1,6-bisphosphate + ADP <=> ATP + D-tagatofuranose 6-phosphate(2-)  (intracellular)
   Genes: LIF_B090
   KEGG R03236

5. CTP:D-Tagatose 6-phosphate 1-phosphotransferase (MNXR59463_i), EC 2.7.1.11
   2 H(+) + D-tagatose 1,6-bisphosphate + CDP <=> CTP(3-) + D-tagatofuranose 6-phosphate(2-)  (intracellular)
   Genes: LIF_B090
   KEGG R03237

6. ITP:D-Tagatose 6-phosphate 1-phosphotransferase (MNXR59465_i), EC 2.7.1.11
   2 H(+) + D-tagatose 1,6-bisphosphate + IDP <=> ITP(3-) + D-tagatofuranose 6-phosphate(2-)  (intracellular)
   Genes: LIF_B090
   KEGG R03239

7. ATP:alpha-D-glucose 6-phosphotransferase (MNXR14890_i), EC 2.7.1.1, 2.7.1.2
   H(+) + alpha-D-glucose 6-phosphate(2-) + ADP <=> ATP + alpha-D-glucose  (intracellular)
   Genes: LIF_A1149
   KEGG R01786

8. alpha-D-Glucose 6-phosphate phosphohydrolase (MNXR14892_i), EC 3.1.3.9
   H2O + alpha-D-glucose 6-phosphate(2-) <=> phosphate + alpha-D-glucose  (intracellular)
   Genes: LIF_A1149
   KEGG R01788

9. Raffinose galactohydrolase (MNXR32322_i), EC 3.2.1.22
   H2O + raffinose <=> sucrose + D-galactopyranose  (intracellular)
   Genes: LIF_A2371
   KEGG R01103, R06070

10. R03634 (MNXR35877_i), EC 3.2.1.22
   raffinose + D-galactopyranose <=> stachyose + H2O  (intracellular)
   Genes: LIF_A2371
   KEGG R03634, R06152

11. R05549 (MNXR59878_i), EC 3.2.1.22
   melibiose + D-galactopyranose <=> manninotriose + H2O  (intracellular)
   Genes: LIF_A2371
   KEGG R05549, R06096

12. Galactosylglycerol galactohydrolase (MNXR31560_i), EC 3.2.1.22
   H2O + 3-beta-D-galactosyl-sn-glycerol <=> alditol + D-galactopyranose  (intracellular)
   Genes: LIF_A2371
   KEGG R01104

13. Epimelibiose galactohydrolase (MNXR31168_i), EC 3.2.1.22
   H2O + Epimelibiose <=> D-mannopyranose + D-galactopyranose  (intracellular)
   Genes: LIF_A2371
   KEGG R01329, R06142

14. Melibiitol galactohydrolase (MNXR55703_i), EC 3.2.1.22
   H2O + 1-O-β-D-glucopyranosyl-D-mannitol <=> D-glucitol + D-galactopyranose  (intracellular)
   Genes: LIF_A2371
   KEGG R02926

15. 3-O-alpha-D-Galactosyl-1D-myo-inositol galactohydrolase (MNXR31508_i), EC 3.2.1.22
   H2O + alpha-D-galactosyl-(1->3)-1D-myo-inositol <=> myo-inositol + D-galactopyranose  (intracellular)
   Genes: LIF_A2371
   KEGG R01194, R06093

16. ATP:D-galactose 1-phosphotransferase (MNXR32659_i), EC 2.7.1.6
   H(+) + alpha-D-galactose 1-phosphate(2-) + ADP <=> ATP + D-galactopyranose  (intracellular)
   Genes: LIF_A3107
   KEGG R01092

17. Galactan galactohydrolase (MNXR59222_i), EC 3.2.1.23
   H2O + galactan <=> galactan + D-galactopyranose  (intracellular)
   Genes: LIF_A0031
   KEGG R01105, R06202

18. melibiose galactohydrolase (MNXR31035_i), EC 3.2.1.20, 3.2.1.22
   melibiose + H2O <=> D-glucopyranose + D-galactopyranose  (intracellular)
   Genes: LIF_A2371
   KEGG R01101, R06091

19. sucrose glucohydrolase (MNXR55928_i), EC 3.2.1.10, 3.2.1.20, 3.2.1.26, 3.2.1.48
   sucrose + H2O <=> beta-D-fructofuranose + D-glucopyranose  (intracellular)
   Genes: LIF_A1176 or LIF_A2392
   KEGG R00801, R06087

20. UDP-glucose 4-epimerase (MNXR55998_i), EC 5.1.3.2
   UDP-D-glucose(2-) <=> UDP-alpha-D-galactose  (intracellular)
   Genes: LIF_A1267 or LIF_A1320 or LIF_A3154
   KEGG R00291